Glycine, serine, alanine, and threonine metabolism in Bacteroides sp. 2_1_7
Subsystem of AGORA 1.03 Bacteroides sp. 2_1_7, a genome-scale metabolic model of Bacteroides sp. 2_1_7. It holds 22 reactions and 25 genes.

1. aspartate kinase, irreversible
   L-aspartate(1-) + ATP -> 4-Phospho-L-aspartate + ADP  (cytosol)
   Genes: 457388.5.peg.1793 or 457388.5.peg.2091 or 457388.5.peg.3695 or 457388.5.peg.44

2. aspartate-semialdehyde dehydrogenase, EC 1.2.1.11
   L-Aspartate 4-semialdehyde + NADP+ + phosphate <-> 4-Phospho-L-aspartate + H+ + NADPH  (cytosol)
   Genes: 457388.5.peg.305

3. Choline sulfate sulfohydrolase, EC 3.1.6.6
   Choline sulfate + H2O -> Choline + H+ + sulfate  (cytosol)
   Genes: 457388.5.peg.3453

4. glycerate dehydrogenase
   H+ + 3-hydroxypyruvate + NADH <-> D-glycerate + NAD+  (cytosol)
   Genes: 457388.5.peg.561

5. Glycerate dehydrogenase (NADP)
   H+ + 3-hydroxypyruvate + NADPH <-> D-glycerate + NADP+  (cytosol)
   Genes: 457388.5.peg.561

6. homoserine dehydrogenase (NADH)
   L-homoserine + NAD+ <-> L-Aspartate 4-semialdehyde + H+ + NADH  (cytosol)
   Genes: 457388.5.peg.3695

7. homoserine dehydrogenase (NADPH), EC 1.1.1.3
   L-homoserine + NADP+ <-> L-Aspartate 4-semialdehyde + H+ + NADPH  (cytosol)
   Genes: 457388.5.peg.3695

8. homoserine kinase, EC 2.7.1.39
   ATP + L-homoserine -> ADP + H+ + O-phosphonato-L-homoserine(2-)  (cytosol)
   Genes: 457388.5.peg.1672 or 457388.5.peg.3696

9. Threonine Synthase, EC 4.2.3.1
   H2O + O-phosphonato-L-homoserine(2-) -> phosphate + L-threonine  (cytosol)
   Genes: 457388.5.peg.3697

10. Threonine aldolase
   L-threonine -> acetaldehyde + Glycine  (cytosol)
   Genes: 457388.5.peg.2736

11. glycine-cleavage complex, EC 1.4.4.2
   Glycine + H+ + Lipoylprotein -> S-Aminomethyldihydrolipoylprotein + CO2  (cytosol)
   Genes: 457388.5.peg.2909

12. glycine cleavage complex, EC 2.1.2.10
   S-Aminomethyldihydrolipoylprotein + 5,6,7,8-Tetrahydrofolate -> Dihydrolipolprotein + 5,10-Methylenetetrahydrofolate + Ammonium  (cytosol)
   Genes: 457388.5.peg.358 and 457388.5.peg.3629

13. glycine-cleavage complex, EC 1.8.1.4
   Dihydrolipolprotein + NAD+ -> H+ + Lipoylprotein + NADH  (cytosol)
   Genes: (457388.5.peg.2909 and 457388.5.peg.358) or 457388.5.peg.358 or 457388.5.peg.482

14. Glycine Hydroxymethyltransferase, Reversible, EC 2.1.2.1
   L-serine + 5,6,7,8-Tetrahydrofolate <-> Glycine + H2O + 5,10-Methylenetetrahydrofolate  (cytosol)
   Genes: 457388.5.peg.1100

15. glycine C-acetyltransferase, EC 2.3.1.29, 2.3.1.37
   Acetyl-CoA + Glycine <-> L-2-amino-3-oxobutanoic acid + CoA  (cytosol)
   Genes: 457388.5.peg.1119 or 457388.5.peg.1951 or 457388.5.peg.568

16. L-2-amino-3-oxobutanoate decarboxylation (spontaneous), EC 1.1.1.381
   L-2-amino-3-oxobutanoic acid + H+ -> ammonioacetone + CO2  (cytosol)

17. aminopropanol dehydrogenase
   ammonioacetone + H+ + NADH -> 1-Aminopropan-2-ol + NAD+  (cytosol)

18. L-threonine dehydrogenase, EC 1.1.1.103
   NAD+ + L-threonine -> L-2-amino-3-oxobutanoic acid + H+ + NADH  (cytosol)
   Genes: 457388.5.peg.1120

19. L-Threonine Deaminase, EC 4.3.1.19
   L-threonine -> 2-Oxobutanoate + Ammonium  (cytosol)
   Genes: 457388.5.peg.2052

20. 3-Phospho-D-glycerateNAD+ 2-oxidoreductase
   3-Phospho-D-glycerate + NAD+ <-> 3-phosphonatooxypyruvate(3-) + H+ + NADH  (cytosol)
   Genes: 457388.5.peg.2874 or 457388.5.peg.3247

21. Phosphoserine Transaminase, EC 2.6.1.52
   3-phosphonatooxypyruvate(3-) + L-glutamate(1-) -> 2-Oxoglutarate + O-Phospho-L-serine  (cytosol)
   Genes: 457388.5.peg.2875

22. Phosphoserine Phosphatase (L-Serine), EC 3.1.3.3
   H2O + O-Phospho-L-serine -> phosphate + L-serine  (cytosol)
   Genes: 457388.5.peg.1241

Genes: 457388.5.peg.305, 457388.5.peg.1793, 457388.5.peg.2091, 457388.5.peg.3695, 457388.5.peg.44, 457388.5.peg.3453, 457388.5.peg.2909, 457388.5.peg.358, 457388.5.peg.3629, 457388.5.peg.482, 457388.5.peg.1100, 457388.5.peg.1119, 457388.5.peg.1951, 457388.5.peg.568, 457388.5.peg.561, 457388.5.peg.1672, 457388.5.peg.3696, 457388.5.peg.2874, 457388.5.peg.3247, 457388.5.peg.2875, 457388.5.peg.1241, 457388.5.peg.2736, 457388.5.peg.1120, 457388.5.peg.2052, 457388.5.peg.3697